tRNA Charging in an organism or community that the file does not name
Subsystem of Ec_iAF1260 (cdanielmachado/framed), a genome-scale metabolic model of an organism or community that the file does not name. It holds 20 reactions and 22 genes.

- L Alanine + ATP + tRNA Ala R → L Alanyl tRNA Ala + AMP + Diphosphate in the cytosol. Alanyl tRNA synthetase (EC 6.1.1.7), encoded by alaS.
- L Arginine + ATP + tRNA Arg R → AMP + L Arginyl tRNA Arg + Diphosphate in the cytosol. Arginyl tRNA synthetase (EC 6.1.1.19), encoded by argS.
- L Asparagine + ATP + tRNA Asn → AMP + L Asparaginyl tRNA Asn + Diphosphate in the cytosol. Asparaginyl tRNA synthetase (EC 6.1.1.22), encoded by asnS.
- L Aspartate + ATP + tRNA Asp R → AMP + L Aspartyl tRNA Asp + Diphosphate in the cytosol. Aspartyl tRNA synthetase (EC 6.1.1.12), encoded by aspS.
- ATP + L Cysteine + tRNA Cys R → AMP + L Cysteinyl tRNA Cys + Diphosphate in the cytosol. Cysteinyl tRNA synthetase (EC 6.1.1.16), encoded by cysS.
- ATP + L Glutamine + tRNA Gln R → AMP + L Glutaminyl tRNA Gln + Diphosphate in the cytosol. Glutaminyl tRNA synthetase (EC 6.1.1.18), encoded by glnS.
- ATP + Glycine + tRNA Gly R → AMP + Glycyl tRNA Gly + Diphosphate in the cytosol. Glycyl tRNA synthetase (EC 6.1.1.14), encoded by glyS and glyQ.
- ATP + L Histidine + tRNA His R → AMP + L Histidyl tRNA His + Diphosphate in the cytosol. Histidyl tRNA synthetase (EC 6.1.1.21), encoded by hisS.
- ATP + L Isoleucine + tRNA Ile R → AMP + L Isoleucyl tRNA Ile + Diphosphate in the cytosol. Isoleucyl tRNA synthetase (EC 6.1.1.5), encoded by ileS.
- ATP + L Leucine + tRNA Leu R → AMP + L Leucyl tRNA Leu + Diphosphate in the cytosol. Leucyl tRNA synthetase (EC 6.1.1.4), encoded by leuS.
- ATP + L Lysine + tRNA Lys R → AMP + L Lysine tRNA Lys + Diphosphate in the cytosol. Lysyl tRNA synthetase (EC 6.1.1.6), encoded by lysU or lysS.
- ATP + L Methionine + tRNA Met R → AMP + L Methionyl tRNA Met + Diphosphate in the cytosol. Methionyl tRNA synthetase (EC 6.1.1.10), encoded by metG.
- 10 Formyltetrahydrofolate + L Methionyl tRNA Met → N Formylmethionyl tRNA + H + 5 6 7 8 Tetrahydrofolate in the cytosol. Methionyl tRNA formyltransferase (EC 2.1.2.9), encoded by fmt.
- ATP + L Phenylalanine + tRNA Phe R → AMP + L Phenylalanyl tRNA Phe + Diphosphate in the cytosol. Phenylalanyl tRNA synthetase (EC 6.1.1.20), encoded by pheT and pheS.
- ATP + L Proline + tRNA Pro R → AMP + Diphosphate + L Prolyl tRNA Pro in the cytosol. Prolyl tRNA synthetase (EC 6.1.1.15), encoded by proS.
- ATP + L Serine + tRNA Ser R → AMP + Diphosphate + L Seryl tRNA Ser in the cytosol. Seryl tRNA synthetase (EC 6.1.1.11), encoded by serS.
- ATP + L Serine + tRNA SeCys R → AMP + Diphosphate + L Seryl tRNA Sec in the cytosol. Seryl tRNA synthetase selenocystein (EC 6.1.1.11), encoded by serS.
- Selenophosphate + L Seryl tRNA Sec → H + Phosphate + L Selenocysteinyl tRNA Sec in the cytosol. selenocysteine synthase (EC 2.9.1.1), encoded by selA.
- ATP + L Threonine + tRNA Thr R → AMP + Diphosphate + L Threonyl tRNA Thr in the cytosol. Threonyl tRNA synthetase (EC 6.1.1.3), encoded by thrS.
- ATP + tRNA Trp R + L Tryptophan → AMP + Diphosphate + L Tryptophanyl tRNA Trp in the cytosol. Tryptophanyl tRNA synthetase (EC 6.1.1.2), encoded by trpS.